Amino acids and related molecules in Helicobacter fennelliae MRY12 0050
Subsystem of EMBL GEMs Helicobacter fennelliae MRY12 0050, a genome-scale metabolic model of Helicobacter fennelliae MRY12 0050. It holds 10 reactions and 9 genes.
The model file names no subsystems; reactions are grouped by the subsystem or pathway that their identifiers have in BiGG, VMH, KEGG or MetaCyc, so a group may be only a fragment of its pathway.

1. Dihydroxy acid dehydratase  2 3 dihydroxy 3 methylpentanoate
   (R)-2,3-Dihydroxy-3-methylpentanoate -> H2O + R 2 Oxo 3 methylpentanoate  (cytosol)
   Genes: WP_023948900.1

2. Isoleucine dehydrogenase, EC 1.4.1.20, 1.4.1.9
   H2O + L-Isoleucine + NAD+ <-> H+ + NADH + Ammonium + R 2 Oxo 3 methylpentanoate  (cytosol)

3. Imidazole glycerol 3 phosphate synthase, EC 2.4.2.-, 4.1.3.-, 4.3.2.
   L-Glutamine + 5-[(5-phospho-1-deoxyribulos-1-ylamino)methylideneamino]-1-(5-phosphoribosyl)imidazole-4-carboxamide -> 5-Amino-1-(5-Phospho-D-ribosyl)imidazole-4-carboxamide + D-erythro-1-(Imidazol-4-yl)glycerol 3-phosphate + L-Glutamate + 2 H+  (cytosol)
   Genes: WP_023947457.1

4. Imidazoleglycerol phosphate dehydratase, EC 4.2.1.19
   D-erythro-1-(Imidazol-4-yl)glycerol 3-phosphate + H+ -> H2O + 3-(Imidazol-4-yl)-2-oxopropyl phosphate  (cytosol)
   Genes: WP_023948925.1

5. Histidinol phosphate transaminase, EC 2.6.1.9
   L-Glutamate + 3-(Imidazol-4-yl)-2-oxopropyl phosphate -> 2-Oxoglutarate + H+ + L-Histidinol phosphate  (cytosol)
   Genes: WP_023948834.1 or WP_023949303.1

6. Ornithine transacetylase, EC 2.3.1.35
   N2-Acetyl-L-ornithine + L-Glutamate <-> N-Acetyl-L-glutamate + L Ornithine  (cytosol)
   Genes: WP_023948514.1

7. Ornithine carbamoyltransferase, EC 2.1.3.3
   Carbamoyl phosphate + L Ornithine <-> L-Citrulline + H+ + Phosphate  (cytosol)
   Genes: WP_023949061.1

8. Phosphoribosyl AMP cyclohydrolase, EC 3.5.4.19
   H+ + H2O + 1-(5-Phosphoribosyl)-AMP -> 1-(5-Phosphoribosyl)-5-[(5-phosphoribosylamino)methylideneamino]imidazole-4-carboxamide  (cytosol)
   Genes: WP_023949693.1

9. PSP D, EC 3.1.3.3
   H2O + D-O-Phosphoserine -> Phosphate + D-Serine  (cytosol)
   Genes: WP_023949003.1

10. Sulfinoalanine decarboxylase, EC 4.1.1.15, 4.1.1.29
   L-Cysteate -> CO2 + Taurine  (cytosol)